Recon3D_Harvey_Used_in_Script_120502 (opencobra/COBRA.papers): Transport, extracellular (part 1 of 13)
Organism: Homo sapiens
2227 reactions and 288 genes.

1. 24, 25-Dihydroxyvitamin D2 Transport from Cytoplasm
   24R,25-Dihyoxyvitamin D2 [cytosol] → 24R,25-Dihyoxyvitamin D2 [extracellular space]

2. 24, 25-Dihydroxyvitamin D3 Transport from Cytoplasm
   24R,25-Dihydroxyvitamin D3 [cytosol] → 24R,25-Dihydroxyvitamin D3 [extracellular space]

3. 25-Hydroxyvitamin D2 Transport from Cytoplasm
   25-Hydroxyvitamin D2 [cytosol] → 25-Hydroxyvitamin D2 [extracellular space]

4. 25-Hydroxyvitamin D3 Transport from Cytoplasm
   25-Hydroxyvitamin D3 [cytosol] → 25-Hydroxyvitamin D3 [extracellular space]

5. 2-Methylcitrate Transport via Diffusion
   2-Methylcitrate [cytosol] ⇌ 2-Methylcitrate [extracellular space]

6. 3, 4-Dihydroxyphenylethyleneglycol Transport (Diffusion)
   3,4-Dihydroxyphenylethyleneglycol [cytosol] ⇌ 3,4-Dihydroxyphenylethyleneglycol [extracellular space]

7. 3, 4-Dihydroxy-L-Phenylalanine Transport
   3,4-Dihydroxy-L-phenylalanine [extracellular space] ⇌ 3,4-Dihydroxy-L-phenylalanine [cytosol]
   Genes: SLC16A10

8. 3Mlda Extracellular Transport via Diffusion
   3-Methylimidazoleacetic acid [cytosol] ⇌ 3-Methylimidazoleacetic acid [extracellular space]

9. 4-Methylpentanal Transport
   4-Methylpentanal [cytosol] ⇌ 4-Methylpentanal [extracellular space]

10. 4-Pyridoxal Secretion
   H2O [cytosol] + ATP C10H12N5O13P3 [cytosol] + 4-Pyridoxate [cytosol] → H+ [cytosol] + ADP C10H12N5O10P2 [cytosol] + Phosphate [cytosol] + 4-Pyridoxate [extracellular space]

11. Glucuronidated Compound Transport
   H2O [cytosol] + ATP C10H12N5O13P3 [cytosol] + 5alpha-Dihydrotestosterone glucuronide [cytosol] → H+ [cytosol] + ADP C10H12N5O10P2 [cytosol] + Phosphate [cytosol] + 5alpha-Dihydrotestosterone glucuronide [extracellular space]
   Genes: ABCC1

12. Sulfonated Testosterone Transport
   5alpha-Dihydrotestosterone sulfate [cytosol] ⇌ 5alpha-Dihydrotestosterone sulfate [extracellular space]

13. 5 Alpha Dihydrotesterone Transport
   5alpha-Dihydrotestosterone [extracellular space] ⇌ 5alpha-Dihydrotestosterone [cytosol]

14. 5-Formyltetrahydrofolate Transport via Anion Exchange
   H2O [cytosol] + 5-Formyltetrahydrofolate [extracellular space] ⇌ H2O [extracellular space] + 5-Formyltetrahydrofolate [cytosol]
   Genes: SLC19A1 or SLC19A1

15. 5-Hydroxy-L-Tryptophan Secretion via Secretory Vesicle (ATP Driven)
   H2O [cytosol] + ATP C10H12N5O13P3 [cytosol] + 5-Hydroxy-L-tryptophan [cytosol] → H+ [cytosol] + ADP C10H12N5O10P2 [cytosol] + Phosphate [cytosol] + 5-Hydroxy-L-tryptophan [extracellular space]
   Genes: SLC18A1 or SLC18A2

16. 5-Methyltetrahydrofolate Transport via Receptor Binding And Protolysis
   5-Methyltetrahydrofolate [extracellular space] ⇌ 5-Methyltetrahydrofolate [cytosol]
   Genes: FOLR1 or FOLR1 or FOLR1 or FOLR1 or FOLR3 or FOLR1 or FOLR1

17. 5-Methyltetrahydrofolate Transport via Anion Exchange
   H2O [cytosol] + 5-Methyltetrahydrofolate [extracellular space] ⇌ H2O [extracellular space] + 5-Methyltetrahydrofolate [cytosol]
   Genes: SLC19A1 or SLC19A1

18. 5-Methyltetrahydrofolate Transport via Anion Antiport
   5-Methyltetrahydrofolate [extracellular space] + Hydroxide ion HO [cytosol] ⇌ 5-Methyltetrahydrofolate [cytosol] + Hydroxide ion HO [extracellular space]

19. Folate Transport via Anion Antiport
   Folate [extracellular space] + Hydroxide ion HO [cytosol] ⇌ Folate [cytosol] + Hydroxide ion HO [extracellular space]

20. Folate Transport via Anion Antiport
   H2O [cytosol] + Folate [extracellular space] ⇌ H2O [extracellular space] + Folate [cytosol]
   Genes: SLC19A1 or SLC19A1

21. Folate Transport by ABCa11
   H2O [cytosol] + ATP C10H12N5O13P3 [cytosol] + Folate [cytosol] → H+ [cytosol] + ADP C10H12N5O10P2 [cytosol] + Phosphate [cytosol] + Folate [extracellular space]
   Genes: ABCC11 or ABCC1 or ABCC2 or ABCB4 or ABCC4 or ABCC5 or ABCG2

22. Transport of Folate
   H+ [extracellular space] + Folate [extracellular space] → H+ [cytosol] + Folate [cytosol]
   Genes: SLC46A1

23. Folate Transport by Oat1
   2-Oxoglutarate [cytosol] + Sodium [extracellular space] + Folate [extracellular space] ⇌ Sodium [cytosol] + 2-Oxoglutarate [extracellular space] + Folate [cytosol]
   Genes: SLC22A6

24. Akg Transport via Sodium Symport
   3 Sodium [extracellular space] + 2-Oxoglutarate [extracellular space] ⇌ 2-Oxoglutarate [cytosol] + 3 Sodium [cytosol]
   Genes: SLC13A3 or SLC13A3

25. Major Facilitator (Mfs) Tcdb:2.A.1.13.1
   2-Oxoglutarate [cytosol] + Pyruvate [extracellular space] ⇌ Pyruvate [cytosol] + 2-Oxoglutarate [extracellular space]
   Genes: SLC16A1

26. Tcdb:2.A.29.2.4 Tcdb:2.A.29.16.1
   Sodium [extracellular space] + 2-Oxoglutarate [extracellular space] → 2-Oxoglutarate [cytosol] + Sodium [cytosol]
   Genes: SLC25A19 or SLC25A21

27. Major Facilitator (Mfs) Tcdb:2.A.1.13.1
   Acetate [cytosol] + 2-Oxoglutarate [extracellular space] ⇌ 2-Oxoglutarate [cytosol] + Acetate [extracellular space]
   Genes: SLC16A1

28. Acetate Reversible Transport via Proton Symport
   H+ [extracellular space] + Acetate [extracellular space] ⇌ H+ [cytosol] + Acetate [cytosol]

29. Major Facilitator (Mfs) Tcdb:2.A.1.13.1
   Acetoacetate [cytosol] + Acetate [extracellular space] ⇌ Acetate [cytosol] + Acetoacetate [extracellular space]
   Genes: SLC16A1

30. Major Facilitator (Mfs) Tcdb:2.A.1.13.1
   2 Hydroxybutyrate C4H7O3 [cytosol] + Acetate [extracellular space] ⇌ 2 Hydroxybutyrate C4H7O3 [extracellular space] + Acetate [cytosol]
   Genes: SLC16A1

31. 2-Hydroxybutyrate Symport with Proton
   H+ [extracellular space] + 2 Hydroxybutyrate C4H7O3 [extracellular space] ⇌ H+ [cytosol] + 2 Hydroxybutyrate C4H7O3 [cytosol]
   Genes: SLC16A3 or SLC16A7 or SLC16A1

32. Major Facilitator (Mfs) Tcdb:2.A.1.13.1
   2 Hydroxybutyrate C4H7O3 [extracellular space] + Acetoacetate [cytosol] ⇌ 2 Hydroxybutyrate C4H7O3 [cytosol] + Acetoacetate [extracellular space]
   Genes: SLC16A1

33. Major Facilitator (Mfs) Tcdb:2.A.1.13.1
   2 Hydroxybutyrate C4H7O3 [cytosol] + Pyruvate [extracellular space] ⇌ Pyruvate [cytosol] + 2 Hydroxybutyrate C4H7O3 [extracellular space]
   Genes: SLC16A1

34. Major Facilitator (Mfs) Tcdb:2.A.1.13.1
   2 Hydroxybutyrate C4H7O3 [cytosol] + Formate [extracellular space] ⇌ 2 Hydroxybutyrate C4H7O3 [extracellular space] + Formate [cytosol]
   Genes: SLC16A1

35. Major Facilitator (Mfs) Tcdb:2.A.1.13.1
   2 Hydroxybutyrate C4H7O3 [cytosol] + Propionate (n-C3:0) [extracellular space] ⇌ 2 Hydroxybutyrate C4H7O3 [extracellular space] + Propionate (n-C3:0) [cytosol]
   Genes: SLC16A1

36. Major Facilitator (Mfs) Tcdb:2.A.1.13.1
   2 Hydroxybutyrate C4H7O3 [cytosol] + L-Lactate [extracellular space] ⇌ 2 Hydroxybutyrate C4H7O3 [extracellular space] + L-Lactate [cytosol]
   Genes: SLC16A1

37. Major Facilitator (Mfs) Tcdb:2.A.1.13.1
   2 Hydroxybutyrate C4H7O3 [cytosol] + Butyrate (n-C4:0) [extracellular space] ⇌ 2 Hydroxybutyrate C4H7O3 [extracellular space] + Butyrate (n-C4:0) [cytosol]
   Genes: SLC16A1

38. Major Facilitator (Mfs) Tcdb:2.A.1.13.1
   2 Hydroxybutyrate C4H7O3 [cytosol] + Retinoate [extracellular space] ⇌ 2 Hydroxybutyrate C4H7O3 [extracellular space] + Retinoate [cytosol]
   Genes: SLC16A1

39. Major Facilitator (Mfs) Tcdb:2.A.1.13.1
   2 Hydroxybutyrate C4H7O3 [cytosol] + 2-Oxoglutarate [extracellular space] ⇌ 2-Oxoglutarate [cytosol] + 2 Hydroxybutyrate C4H7O3 [extracellular space]
   Genes: SLC16A1

40. Major Facilitator (Mfs) Tcdb:2.A.1.13.1
   2 Hydroxybutyrate C4H7O3 [cytosol] + (R)-3-Hydroxybutanoate [extracellular space] ⇌ 2 Hydroxybutyrate C4H7O3 [extracellular space] + (R)-3-Hydroxybutanoate [cytosol]
   Genes: SLC16A1

41. (R)-3-Hydroxybutanoate Transport via H+ Symport
   H+ [extracellular space] + (R)-3-Hydroxybutanoate [extracellular space] ⇌ H+ [cytosol] + (R)-3-Hydroxybutanoate [cytosol]

42. Major Facilitator (Mfs) Tcdb:2.A.1.13.1
   (R)-3-Hydroxybutanoate [cytosol] + Pyruvate [extracellular space] ⇌ Pyruvate [cytosol] + (R)-3-Hydroxybutanoate [extracellular space]
   Genes: SLC16A1

43. Major Facilitator (Mfs) Tcdb:2.A.1.13.1
   2-Oxoglutarate [extracellular space] + (R)-3-Hydroxybutanoate [cytosol] ⇌ 2-Oxoglutarate [cytosol] + (R)-3-Hydroxybutanoate [extracellular space]
   Genes: SLC16A1

44. Major Facilitator (Mfs) Tcdb:2.A.1.13.1
   2-Oxoglutarate [extracellular space] + Formate [cytosol] ⇌ 2-Oxoglutarate [cytosol] + Formate [extracellular space]
   Genes: SLC16A1

45. Major Facilitator (Mfs) Tcdb:2.A.1.13.1
   Propionate (n-C3:0) [cytosol] + 2-Oxoglutarate [extracellular space] ⇌ 2-Oxoglutarate [cytosol] + Propionate (n-C3:0) [extracellular space]
   Genes: SLC16A1

46. Major Facilitator (Mfs) Tcdb:2.A.1.13.1
   Acetoacetate [cytosol] + 2-Oxoglutarate [extracellular space] ⇌ 2-Oxoglutarate [cytosol] + Acetoacetate [extracellular space]
   Genes: SLC16A1

47. Major Facilitator (Mfs) Tcdb:2.A.1.13.1
   Acetoacetate [cytosol] + Pyruvate [extracellular space] ⇌ Pyruvate [cytosol] + Acetoacetate [extracellular space]
   Genes: SLC16A1

48. Major Facilitator (Mfs) Tcdb:2.A.1.13.1
   Acetoacetate [cytosol] + Formate [extracellular space] ⇌ Formate [cytosol] + Acetoacetate [extracellular space]
   Genes: SLC16A1

49. Major Facilitator (Mfs) Tcdb:2.A.1.13.1
   Acetoacetate [cytosol] + Propionate (n-C3:0) [extracellular space] ⇌ Propionate (n-C3:0) [cytosol] + Acetoacetate [extracellular space]
   Genes: SLC16A1

50. Major Facilitator (Mfs) Tcdb:2.A.1.13.1
   Acetoacetate [cytosol] + L-Lactate [extracellular space] ⇌ L-Lactate [cytosol] + Acetoacetate [extracellular space]
   Genes: SLC16A1

51. Major Facilitator (Mfs) Tcdb:2.A.1.13.1
   Acetoacetate [cytosol] + Retinoate [extracellular space] ⇌ Retinoate [cytosol] + Acetoacetate [extracellular space]
   Genes: SLC16A1

52. Major Facilitator (Mfs) Tcdb:2.A.1.13.1
   Butyrate (n-C4:0) [cytosol] + Acetoacetate [extracellular space] ⇌ Acetoacetate [cytosol] + Butyrate (n-C4:0) [extracellular space]
   Genes: SLC16A1

53. Major Facilitator (Mfs) Tcdb:2.A.1.13.1
   (R)-3-Hydroxybutanoate [cytosol] + Acetoacetate [extracellular space] ⇌ Acetoacetate [cytosol] + (R)-3-Hydroxybutanoate [extracellular space]
   Genes: SLC16A1

54. Acetoacetate Transport via Proton Symport
   H+ [extracellular space] + Acetoacetate [extracellular space] ⇌ H+ [cytosol] + Acetoacetate [cytosol]
   Genes: SLC16A1 or SLC16A7

55. Major Facilitator (Mfs) Tcdb:2.A.1.13.1
   Acetate [extracellular space] + (R)-3-Hydroxybutanoate [cytosol] ⇌ Acetate [cytosol] + (R)-3-Hydroxybutanoate [extracellular space]
   Genes: SLC16A1

56. Major Facilitator (Mfs) Tcdb:2.A.1.13.1
   Acetate [cytosol] + Pyruvate [extracellular space] ⇌ Pyruvate [cytosol] + Acetate [extracellular space]
   Genes: SLC16A1

57. Active Transport
   Sodium [extracellular space] + Acetate [extracellular space] → Sodium [cytosol] + Acetate [cytosol]

58. Major Facilitator (Mfs) Tcdb:2.A.1.13.1
   Acetate [extracellular space] + Formate [cytosol] ⇌ Acetate [cytosol] + Formate [extracellular space]
   Genes: SLC16A1

59. Major Facilitator (Mfs) Tcdb:2.A.1.13.1
   Acetate [extracellular space] + Propionate (n-C3:0) [cytosol] ⇌ Acetate [cytosol] + Propionate (n-C3:0) [extracellular space]
   Genes: SLC16A1

60. Major Facilitator (Mfs) Tcdb:2.A.1.13.1
   Acetate [extracellular space] + L-Lactate [cytosol] ⇌ Acetate [cytosol] + L-Lactate [extracellular space]
   Genes: SLC16A1

61. Major Facilitator (Mfs) Tcdb:2.A.1.13.1
   Acetate [extracellular space] + Butyrate (n-C4:0) [cytosol] ⇌ Acetate [cytosol] + Butyrate (n-C4:0) [extracellular space]
   Genes: SLC16A1

62. Major Facilitator (Mfs) Tcdb:2.A.1.13.1
   Acetate [extracellular space] + Retinoate [cytosol] ⇌ Acetate [cytosol] + Retinoate [extracellular space]
   Genes: SLC16A1

63. Retinoic Acid Transport
   Retinoate [cytosol] ⇌ Retinoate [extracellular space]

64. Major Facilitator (Mfs) Tcdb:2.A.1.13.1
   Retinoate [cytosol] + Pyruvate [extracellular space] ⇌ Pyruvate [cytosol] + Retinoate [extracellular space]
   Genes: SLC16A1

65. Major Facilitator (Mfs) Tcdb:2.A.1.13.1
   Formate [cytosol] + Pyruvate [extracellular space] ⇌ Pyruvate [cytosol] + Formate [extracellular space]
   Genes: SLC16A1

66. Major Facilitator (Mfs) Tcdb:2.A.1.13.1
   Propionate (n-C3:0) [cytosol] + Formate [extracellular space] ⇌ Formate [cytosol] + Propionate (n-C3:0) [extracellular space]
   Genes: SLC16A1

67. Chloride Transport via Formate Antiport
   Chloride [extracellular space] + 2 Formate [cytosol] → Chloride [cytosol] + 2 Formate [extracellular space]
   Genes: SLC26A4

68. Transport of Glycine   via Sodium And Chloride Symport (2:1:1), Reversible
   2 Sodium [extracellular space] + Glycine [extracellular space] + Chloride [extracellular space] ⇌ 2 Sodium [cytosol] + Glycine [cytosol] + Chloride [cytosol]
   Genes: SLC6A9 or SLC6A9

69. Bicarbonate Transport (Cl-/Hco3- Exchange)
   Bicarbonate [extracellular space] + Chloride [cytosol] ⇌ Bicarbonate [cytosol] + Chloride [extracellular space]
   Genes: SLC4A2 or SLC4A9 or SLC4A1 or SLC4A3 or SLC4A3

70. Chloride Transport via Bicarbonate Antiport (2:1)
   Bicarbonate [cytosol] + 2 Chloride [extracellular space] → Bicarbonate [extracellular space] + 2 Chloride [cytosol]
   Genes: SLC26A6 or SLC26A6 or SLC26A6

71. K+-Cl- Symporter (NH4+)
   Ammonium [extracellular space] + Chloride [extracellular space] ⇌ Ammonium [cytosol] + Chloride [cytosol]
   Genes: SLC12A4 or SLC12A7 or SLC12A6

72. K+-Cl- Symport
   Potassium [extracellular space] + Chloride [extracellular space] ⇌ Potassium [cytosol] + Chloride [cytosol]
   Genes: SLC12A7 or SLC12A5 or SLC12A6 or SLC12A4

73. Bicarbonate Transport (HCl/ (Hcl/NaHCO3 Exchange)
   H+ [cytosol] + Bicarbonate [extracellular space] + Sodium [extracellular space] + Chloride [cytosol] ⇌ H+ [extracellular space] + Bicarbonate [cytosol] + Sodium [cytosol] + Chloride [extracellular space]
   Genes: SLC4A8 or SLC4A10

74. Chloride Transport via Iodide Antiport
   Chloride [extracellular space] + 2 I c [cytosol] → Chloride [cytosol] + 2 I c [extracellular space]
   Genes: SLC26A4

75. Na+-K+-Cl- Symport (NH4+)
   Sodium [extracellular space] + Ammonium [extracellular space] + 2 Chloride [extracellular space] ⇌ Ammonium [cytosol] + Sodium [cytosol] + 2 Chloride [cytosol]
   Genes: SLC12A1 or SLC12A2

76. Na+-K+-Cl- Symport
   Sodium [extracellular space] + Potassium [extracellular space] + 2 Chloride [extracellular space] ⇌ Sodium [cytosol] + Potassium [cytosol] + 2 Chloride [cytosol]
   Genes: SLC12A1 or SLC12A2

77. Sulfate Transport via Chloride Antiport (2:1)
   Chloride [cytosol] + 2 Sulfate [extracellular space] → Chloride [extracellular space] + 2 Sulfate [cytosol]
   Genes: SLC26A6 or SLC26A6 or SLC26A6

78. Chloride Transport via Hydroxide Antiport (2:1)
   H2O [cytosol] + 2 Chloride [extracellular space] → H2O [extracellular space] + 2 Chloride [cytosol]
   Genes: SLC26A6 or SLC26A6 or SLC26A6

79. Glycine Reversible Transport via Sodium And Chloride Symport (3:1:1)
   3 Sodium [extracellular space] + Glycine [extracellular space] + Chloride [extracellular space] ⇌ 3 Sodium [cytosol] + Glycine [cytosol] + Chloride [cytosol]
   Genes: SLC6A5

80. Transport of 3-Ureidopropionate
   2 Sodium [extracellular space] + Chloride [extracellular space] + N-Carbamoyl-beta-alanine [extracellular space] ⇌ 2 Sodium [cytosol] + Chloride [cytosol] + N-Carbamoyl-beta-alanine [cytosol]

81. Transport of 3-Ureidopropionate
   H+ [extracellular space] + N-Carbamoyl-beta-alanine [extracellular space] ⇌ H+ [cytosol] + N-Carbamoyl-beta-alanine [cytosol]

82. Transport of 3-Ureidopropionate
   N-Carbamoyl-beta-alanine [extracellular space] ⇌ N-Carbamoyl-beta-alanine [cytosol]

83. Betaine Transport by Bgt
   Sodium [extracellular space] + Chloride [extracellular space] + Glycine betaine [extracellular space] ⇌ Sodium [cytosol] + Glycine betaine [cytosol] + Chloride [cytosol]
   Genes: SLC6A12

84. Chloride Transport by Cftr
   Chloride [cytosol] ⇌ Chloride [extracellular space]
   Genes: CFTR

85. Chloride Transport via Oxalate Antiport (2:1)
   2 Chloride [extracellular space] + Oxalate [cytosol] → 2 Chloride [cytosol] + Oxalate [extracellular space]
   Genes: SLC26A6 or SLC26A6 or SLC26A6

86. GABA Transport by Bgt
   Sodium [extracellular space] + 4-Aminobutanoate [extracellular space] + Chloride [extracellular space] ⇌ Sodium [cytosol] + 4-Aminobutanoate [cytosol] + Chloride [cytosol]
   Genes: SLC6A12

87. 4-Aminobutyrate Reversible Transport in via Sodium Symport (1:2)
   2 Sodium [extracellular space] + 4-Aminobutanoate [extracellular space] ⇌ 2 Sodium [cytosol] + 4-Aminobutanoate [cytosol]
   Genes: SLC6A1 or SLC6A11 or SLC6A13 or SLC6A12

88. GABA Secretion via Secretory Vesicle (ATP Driven)
   H2O [cytosol] + ATP C10H12N5O13P3 [cytosol] + 4-Aminobutanoate [cytosol] → H+ [cytosol] + ADP C10H12N5O10P2 [cytosol] + Phosphate [cytosol] + 4-Aminobutanoate [extracellular space]
   Genes: SLC32A1

89. Transport of 4-Aminobutyrate  via Proton Symport, Reversible
   H+ [extracellular space] + 4-Aminobutanoate [extracellular space] ⇌ H+ [cytosol] + 4-Aminobutanoate [cytosol]
   Genes: SLC36A1

90. HMR 9604
   3 Sodium [extracellular space] + 4-Aminobutanoate [extracellular space] + 2 Chloride [extracellular space] → 3 Sodium [cytosol] + 4-Aminobutanoate [cytosol] + 2 Chloride [cytosol]
   Genes: SLC6A12

91. Malonate Transport, Antiport with Chloride
   Chloride [extracellular space] + Malonate; propanedioate [cytosol] ⇌ Chloride [cytosol] + Malonate; propanedioate [extracellular space]

92. Malonate Transport, Antiport with Bicarbonate
   Bicarbonate [extracellular space] + Malonate; propanedioate [cytosol] ⇌ Bicarbonate [cytosol] + Malonate; propanedioate [extracellular space]

93. HMR 7903
   Malonate; propanedioate [cytosol] ⇌ Malonate; propanedioate [extracellular space]

94. Bicarbonate Transport (Na/Hco3 1:2 Symport)
   2 Bicarbonate [extracellular space] + Sodium [extracellular space] ⇌ 2 Bicarbonate [cytosol] + Sodium [cytosol]
   Genes: SLC4A5 or SLC4A4 or SLC4A5 or SLC4A5 or SLC4A5

95. Bilirubin Beta-Diglucuronide Transport via Bicarbonate Antiport
   Bicarbonate [cytosol] + Bilirubin beta-diglucuronide [extracellular space] ⇌ Bicarbonate [extracellular space] + Bilirubin beta-diglucuronide [cytosol]
   Genes: SLCO1B1

96. Bilirubin Beta-Diglucuronide Transport Mdr
   H2O [cytosol] + ATP C10H12N5O13P3 [cytosol] + Bilirubin beta-diglucuronide [cytosol] → H+ [cytosol] + ADP C10H12N5O10P2 [cytosol] + Phosphate [cytosol] + Bilirubin beta-diglucuronide [extracellular space]
   Genes: ABCC1 or ABCC2 or ABCC3

97. Resistance-Nodulation-Cell Division (Rnd) Tcdb:2.A.60.1.5
   Bicarbonate [cytosol] + Bilirubin beta-diglucuronide [extracellular space] + Reduced glutathione [cytosol] ⇌ Bicarbonate [extracellular space] + Bilirubin beta-diglucuronide [cytosol] + Reduced glutathione [extracellular space]
   Genes: SLCO1B1

98. Organic Anion Transporter 5 Utilized Transport
   Bilirubin beta-diglucuronide [extracellular space] ⇌ Bilirubin beta-diglucuronide [cytosol]
   Genes: SLC22A10

99. Resistance-Nodulation-Cell Division (Rnd) Tcdb:2.A.60.1.14
   Bicarbonate [cytosol] + Cholate c [extracellular space] + Reduced glutathione [cytosol] ⇌ Bicarbonate [extracellular space] + Cholate c [cytosol] + Reduced glutathione [extracellular space]
   Genes: SLCO1A2

100. Cholate Transport via Bicarbonate Antiport
   Bicarbonate [cytosol] + Cholate c [extracellular space] ⇌ Bicarbonate [extracellular space] + Cholate c [cytosol]
   Genes: SLCO1A2 or SLCO1B1

101. ABC Bile Acid Transporter
   H2O [cytosol] + ATP C10H12N5O13P3 [cytosol] + Cholate c [cytosol] → H+ [cytosol] + ADP C10H12N5O10P2 [cytosol] + Phosphate [cytosol] + Cholate c [extracellular space]
   Genes: ABCC3 or ABCB11 or ABCC3 or ABCC3

102. Cholate Transport via Sodium Symport
   2 Sodium [extracellular space] + Cholate c [extracellular space] → 2 Sodium [cytosol] + Cholate c [cytosol]
   Genes: SLC10A1 or SLC10A2

103. Resistance-Nodulation-Cell Division (Rnd) Tcdb:2.A.60.1.14
   Bicarbonate [cytosol] + Cholate c [extracellular space] + Glutathionyl-leuc4 [cytosol] → Bicarbonate [extracellular space] + Cholate c [cytosol] + Glutathionyl-leuc4 [extracellular space]
   Genes: SLCO1A2

104. Resistance-Nodulation-Cell Division (Rnd) Tcdb:2.A.60.1.14
   Bicarbonate [extracellular space] + Histamine extracellular [cytosol] + Glutathionyl-leuc4 [extracellular space] → Bicarbonate [cytosol] + Histamine extracellular [extracellular space] + Glutathionyl-leuc4 [cytosol]
   Genes: SLCO1A2

105. ATP-Binding Cassette (ABC) Tcdb:3.A.1.208.15
   H2O [cytosol] + ATP C10H12N5O13P3 [cytosol] + Glutathionyl-leuc4 [cytosol] → H+ [cytosol] + ADP C10H12N5O10P2 [cytosol] + Phosphate [cytosol] + Glutathionyl-leuc4 [extracellular space]
   Genes: ABCC5

106. Resistance-Nodulation-Cell Division (Rnd) Tcdb:2.A.60.1.14
   Bicarbonate [extracellular space] + Norepinephrine [cytosol] + Glutathionyl-leuc4 [extracellular space] → Bicarbonate [cytosol] + Norepinephrine [extracellular space] + Glutathionyl-leuc4 [cytosol]
   Genes: SLCO1A2

107. Resistance-Nodulation-Cell Division (Rnd) Tcdb:2.A.60.1.14
   Bicarbonate [cytosol] + Glycocholate [extracellular space] + Glutathionyl-leuc4 [cytosol] → Bicarbonate [extracellular space] + Glycocholate [cytosol] + Glutathionyl-leuc4 [extracellular space]
   Genes: SLCO1A2

108. Resistance-Nodulation-Cell Division (Rnd) Tcdb:2.A.60.1.14
   Bicarbonate [extracellular space] + Serotonin [cytosol] + Glutathionyl-leuc4 [extracellular space] → Bicarbonate [cytosol] + Serotonin [extracellular space] + Glutathionyl-leuc4 [cytosol]
   Genes: SLCO1A2

109. Resistance-Nodulation-Cell Division (Rnd) Tcdb:2.A.60.1.14
   Bicarbonate [cytosol] + Chenodeoxycholate [extracellular space] + Glutathionyl-leuc4 [cytosol] → Bicarbonate [extracellular space] + Chenodeoxycholate [cytosol] + Glutathionyl-leuc4 [extracellular space]
   Genes: SLCO1A2

110. ATP-Binding Cassette (ABC) Tcdb:3.A.1.208.2
   H2O [cytosol] + ATP C10H12N5O13P3 [cytosol] + Chenodeoxycholate [cytosol] → H+ [cytosol] + ADP C10H12N5O10P2 [cytosol] + Phosphate [cytosol] + Chenodeoxycholate [extracellular space]
   Genes: ABCC2

111. Glycoside-Pentoside-Hexuronide (Gph):Cation Symporter Tcdb:2.A.28.1.1
   2 Sodium [extracellular space] + Chenodeoxycholate [extracellular space] → 2 Sodium [cytosol] + Chenodeoxycholate [cytosol]
   Genes: SLC10A1

112. Formation of Sulfochenodeoxycholate
   3'-Phosphoadenylyl sulfate + Chenodeoxycholate → H+ + Adenosine 3',5'-bisphosphate + Sulfochenodeoxycholate  (cytosol)
   Genes: SULT2A1

113. Transport of Bile Acid, Sulfochenodeoxycholate, Active Transport
   H2O [cytosol] + ATP C10H12N5O13P3 [cytosol] + Sulfochenodeoxycholate [cytosol] → H+ [cytosol] + ADP C10H12N5O10P2 [cytosol] + Phosphate [cytosol] + Sulfochenodeoxycholate [extracellular space]
   Genes: ABCC3 or ABCC3 or ABCC3 or ABCC4 or ABCC2 or ABCG2

114. Glycoside-Pentoside-Hexuronide (Gph):Cation Symporter Tcdb:2.A.28.1.1
   2 Sodium [extracellular space] + Sulfochenodeoxycholate [extracellular space] → 2 Sodium [cytosol] + Sulfochenodeoxycholate [cytosol]
   Genes: SLC10A1

115. Chenodeoxycholic acid 3-sulfate transport via bicarbonate countertransport
   Bicarbonate [cytosol] + Sulfochenodeoxycholate [extracellular space] ⇌ Bicarbonate [extracellular space] + Sulfochenodeoxycholate [cytosol]
   Genes: SLCO1B3 or SLCO1B1

116. Bilirubin Monoglucuronide Transport via Bicarbonate Antiport
   Bicarbonate [cytosol] + Bilirubin monoglucuronide [extracellular space] ⇌ Bicarbonate [extracellular space] + Bilirubin monoglucuronide [cytosol]
   Genes: SLCO1B1 or SLCO1B3

117. Bilirubin Monoglucuronide Transport Mdr
   H2O [cytosol] + ATP C10H12N5O13P3 [cytosol] + Bilirubin monoglucuronide [cytosol] → H+ [cytosol] + ADP C10H12N5O10P2 [cytosol] + Phosphate [cytosol] + Bilirubin monoglucuronide [extracellular space]
   Genes: ABCC1

118. Resistance-Nodulation-Cell Division (Rnd) Tcdb:2.A.60.1.5
   Bicarbonate [cytosol] + Bilirubin monoglucuronide [extracellular space] + Reduced glutathione [cytosol] ⇌ Bicarbonate [extracellular space] + Bilirubin monoglucuronide [cytosol] + Reduced glutathione [extracellular space]
   Genes: SLCO1B1

119. Organic Anion Transporter 5 Utilized Transport
   Bilirubin monoglucuronide [extracellular space] ⇌ Bilirubin monoglucuronide [cytosol]
   Genes: SLC22A10

120. Resistance-Nodulation-Cell Division (Rnd) Tcdb:2.A.60.1.14
   Bicarbonate [cytosol] + Reduced glutathione [cytosol] + Glycocholate [extracellular space] ⇌ Bicarbonate [extracellular space] + Reduced glutathione [extracellular space] + Glycocholate [cytosol]
   Genes: SLCO1A2

121. Glycocholate Transport via Bicarbonate Antiport
   Bicarbonate [cytosol] + Glycocholate [extracellular space] ⇌ Bicarbonate [extracellular space] + Glycocholate [cytosol]
   Genes: SLCO1A2 or SLCO1B3 or SLCO1B1

122. Bile Acid Intracellular Transport
   Glycocholate [extracellular space] ⇌ Glycocholate [cytosol]

123. ABC Bile Acid Transporter
   H2O [cytosol] + ATP C10H12N5O13P3 [cytosol] + Glycocholate [cytosol] → H+ [cytosol] + ADP C10H12N5O10P2 [cytosol] + Phosphate [cytosol] + Glycocholate [extracellular space]
   Genes: ABCC3 or ABCB11 or ABCC3 or ABCC3 or ABCC11

124. Glycocholate Transport via Sodium Symport
   2 Sodium [extracellular space] + Glycocholate [extracellular space] → 2 Sodium [cytosol] + Glycocholate [cytosol]
   Genes: SLC10A1 or SLC10A2

125. Glycoside-Pentoside-Hexuronide (Gph):Cation Symporter Tcdb:2.A.28.1.1
   Sodium [extracellular space] + Glycocholate [extracellular space] → Sodium [cytosol] + Glycocholate [cytosol]
   Genes: SLC10A1

126. Resistance-Nodulation-Cell Division (Rnd) Tcdb:2.A.60.1.14
   Bicarbonate [cytosol] + Glycocholate [extracellular space] + S-glutathionyl-2-4-dinitrobenzene [cytosol] → Bicarbonate [extracellular space] + Glycocholate [cytosol] + S-glutathionyl-2-4-dinitrobenzene [extracellular space]
   Genes: SLCO1A2

127. Resistance-Nodulation-Cell Division (Rnd) Tcdb:2.A.60.1.14
   Bicarbonate [extracellular space] + Histamine extracellular [cytosol] + S-glutathionyl-2-4-dinitrobenzene [extracellular space] → Bicarbonate [cytosol] + Histamine extracellular [extracellular space] + S-glutathionyl-2-4-dinitrobenzene [cytosol]
   Genes: SLCO1A2

128. ATP-Binding Cassette (ABC) Tcdb:3.A.1.208.15
   H2O [cytosol] + ATP C10H12N5O13P3 [cytosol] + S-glutathionyl-2-4-dinitrobenzene [cytosol] → H+ [cytosol] + ADP C10H12N5O10P2 [cytosol] + Phosphate [cytosol] + S-glutathionyl-2-4-dinitrobenzene [extracellular space]
   Genes: ABCC5

129. Resistance-Nodulation-Cell Division (Rnd) Tcdb:2.A.60.1.14
   Bicarbonate [extracellular space] + Norepinephrine [cytosol] + S-glutathionyl-2-4-dinitrobenzene [extracellular space] → Bicarbonate [cytosol] + Norepinephrine [extracellular space] + S-glutathionyl-2-4-dinitrobenzene [cytosol]
   Genes: SLCO1A2

130. Resistance-Nodulation-Cell Division (Rnd) Tcdb:2.A.60.1.14
   Bicarbonate [cytosol] + Cholate c [extracellular space] + S-glutathionyl-2-4-dinitrobenzene [cytosol] → Bicarbonate [extracellular space] + Cholate c [cytosol] + S-glutathionyl-2-4-dinitrobenzene [extracellular space]
   Genes: SLCO1A2

131. Resistance-Nodulation-Cell Division (Rnd) Tcdb:2.A.60.1.14
   Bicarbonate [extracellular space] + Serotonin [cytosol] + S-glutathionyl-2-4-dinitrobenzene [extracellular space] → Bicarbonate [cytosol] + Serotonin [extracellular space] + S-glutathionyl-2-4-dinitrobenzene [cytosol]
   Genes: SLCO1A2

132. Resistance-Nodulation-Cell Division (Rnd) Tcdb:2.A.60.1.14
   Bicarbonate [cytosol] + Chenodeoxycholate [extracellular space] + S-glutathionyl-2-4-dinitrobenzene [cytosol] → Bicarbonate [extracellular space] + Chenodeoxycholate [cytosol] + S-glutathionyl-2-4-dinitrobenzene [extracellular space]
   Genes: SLCO1A2

133. Resistance-Nodulation-Cell Division (Rnd) Tcdb:2.A.60.1.14
   Bicarbonate [extracellular space] + Acetylcholine [cytosol] + S-glutathionyl-2-4-dinitrobenzene [extracellular space] → Bicarbonate [cytosol] + Acetylcholine [extracellular space] + S-glutathionyl-2-4-dinitrobenzene [cytosol]
   Genes: SLCO1A2

134. Resistance-Nodulation-Cell Division (Rnd) Tcdb:2.A.60.1.14
   Bicarbonate [cytosol] + Taurocholic acid C26H45NO7S [extracellular space] + S-glutathionyl-2-4-dinitrobenzene [cytosol] → Bicarbonate [extracellular space] + Taurocholic acid C26H45NO7S [cytosol] + S-glutathionyl-2-4-dinitrobenzene [extracellular space]
   Genes: SLCO1A2

135. Resistance-Nodulation-Cell Division (Rnd) Tcdb:2.A.60.1.14
   Bicarbonate [extracellular space] + Dopamine [cytosol] + S-glutathionyl-2-4-dinitrobenzene [extracellular space] → Bicarbonate [cytosol] + Dopamine [extracellular space] + S-glutathionyl-2-4-dinitrobenzene [cytosol]
   Genes: SLCO1A2

136. Resistance-Nodulation-Cell Division (Rnd) Tcdb:2.A.60.1.14
   Bicarbonate [cytosol] + Taurochenodeoxycholate [extracellular space] + S-glutathionyl-2-4-dinitrobenzene [cytosol] → Bicarbonate [extracellular space] + Taurochenodeoxycholate [cytosol] + S-glutathionyl-2-4-dinitrobenzene [extracellular space]
   Genes: SLCO1A2

137. Bilirubin Transport via Bicarbonate Antiport
   Bicarbonate [cytosol] + Bilirubin cytosol [extracellular space] ⇌ Bicarbonate [extracellular space] + Bilirubin cytosol [cytosol]
   Genes: SLCO1B1

138. Resistance-Nodulation-Cell Division (Rnd) Tcdb:2.A.60.1.14
   Bicarbonate [cytosol] + Bilirubin cytosol [extracellular space] + Reduced glutathione [cytosol] ⇌ Bicarbonate [extracellular space] + Bilirubin cytosol [cytosol] + Reduced glutathione [extracellular space]
   Genes: SLCO1A2

139. Resistance-Nodulation-Cell Division (Rnd) Tcdb:2.A.60.1.14
   Bicarbonate [cytosol] + Reduced glutathione [cytosol] + Taurocholic acid C26H45NO7S [extracellular space] ⇌ Bicarbonate [extracellular space] + Reduced glutathione [extracellular space] + Taurocholic acid C26H45NO7S [cytosol]
   Genes: SLCO1A2

140. Resistance-Nodulation-Cell Division (Rnd) Tcdb:2.A.60.1.14
   Bicarbonate [cytosol] + Reduced glutathione [cytosol] + Taurochenodeoxycholate [extracellular space] ⇌ Bicarbonate [extracellular space] + Reduced glutathione [extracellular space] + Taurochenodeoxycholate [cytosol]
   Genes: SLCO1A2

141. Resistance-Nodulation-Cell Division (Rnd) Tcdb:2.A.60.1.14
   Bicarbonate [cytosol] + Reduced glutathione [cytosol] + Lithocholate [extracellular space] ⇌ Bicarbonate [extracellular space] + Reduced glutathione [extracellular space] + Lithocholate [cytosol]
   Genes: SLCO1A2

142. Transport of Lithocholate, Active Transport
   H2O [cytosol] + ATP C10H12N5O13P3 [cytosol] + Lithocholate [cytosol] → H+ [cytosol] + ADP C10H12N5O10P2 [cytosol] + Phosphate [cytosol] + Lithocholate [extracellular space]
   Genes: ABCB11 or ABCC3 or ABCC11

143. Resistance-Nodulation-Cell Division (Rnd) Tcdb:2.A.60.1.14
   Bicarbonate [cytosol] + Glutathionyl-leuc4 [cytosol] + Lithocholate [extracellular space] → Bicarbonate [extracellular space] + Glutathionyl-leuc4 [extracellular space] + Lithocholate [cytosol]
   Genes: SLCO1A2

144. Transport of Lithocholate, Sodium Symport
   Sodium [cytosol] + Lithocholate [cytosol] ⇌ Sodium [extracellular space] + Lithocholate [extracellular space]
   Genes: SLC10A1

145. Resistance-Nodulation-Cell Division (Rnd) Tcdb:2.A.60.1.14
   Bicarbonate [cytosol] + S-glutathionyl-2-4-dinitrobenzene [cytosol] + Lithocholate [extracellular space] → Bicarbonate [extracellular space] + S-glutathionyl-2-4-dinitrobenzene [extracellular space] + Lithocholate [cytosol]
   Genes: SLCO1A2

146. Dehydroepiandrosterone Sulfate Transport via Bicarbonate Antiport
   Bicarbonate [cytosol] + Dehydroepiandrosterone sulfate [extracellular space] ⇌ Bicarbonate [extracellular space] + Dehydroepiandrosterone sulfate [cytosol]
   Genes: SLCO2B1 or SLCO1A2 or SLCO1B3 or SLCO1B1

147. Dheas Intracellular Transport
   Dehydroepiandrosterone sulfate [endoplasmic reticulum] ⇌ Dehydroepiandrosterone sulfate [cytosol]

148. Organic Anion Transporter 5 Utilized Transport
   Dehydroepiandrosterone sulfate [extracellular space] ⇌ Dehydroepiandrosterone sulfate [cytosol]
   Genes: SLC22A10

149. Dhea Transport by ABCa11
   H2O [cytosol] + ATP C10H12N5O13P3 [cytosol] + Dehydroepiandrosterone sulfate [cytosol] → H+ [cytosol] + ADP C10H12N5O10P2 [cytosol] + Phosphate [cytosol] + Dehydroepiandrosterone sulfate [extracellular space]
   Genes: ABCC11

150. Resistance-Nodulation-Cell Division (Rnd) Tcdb:2.A.60.1.5
   Bicarbonate [cytosol] + Dehydroepiandrosterone sulfate [extracellular space] + Glutathionyl-leuc4 [cytosol] → Bicarbonate [extracellular space] + Dehydroepiandrosterone sulfate [cytosol] + Glutathionyl-leuc4 [extracellular space]
   Genes: SLCO1B1

151. Resistance-Nodulation-Cell Division (Rnd) Tcdb:2.A.60.1.14
   Bicarbonate [extracellular space] + Acetylcholine [cytosol] + Glutathionyl-leuc4 [extracellular space] → Bicarbonate [cytosol] + Acetylcholine [extracellular space] + Glutathionyl-leuc4 [cytosol]
   Genes: SLCO1A2

152. Resistance-Nodulation-Cell Division (Rnd) Tcdb:2.A.60.1.14
   Bicarbonate [cytosol] + Taurocholic acid C26H45NO7S [extracellular space] + Glutathionyl-leuc4 [cytosol] → Bicarbonate [extracellular space] + Taurocholic acid C26H45NO7S [cytosol] + Glutathionyl-leuc4 [extracellular space]
   Genes: SLCO1A2

153. Resistance-Nodulation-Cell Division (Rnd) Tcdb:2.A.60.1.14
   Bicarbonate [extracellular space] + Dopamine [cytosol] + Glutathionyl-leuc4 [extracellular space] → Bicarbonate [cytosol] + Dopamine [extracellular space] + Glutathionyl-leuc4 [cytosol]
   Genes: SLCO1A2

154. Resistance-Nodulation-Cell Division (Rnd) Tcdb:2.A.60.1.14
   Bicarbonate [cytosol] + Taurochenodeoxycholate [extracellular space] + Glutathionyl-leuc4 [cytosol] → Bicarbonate [extracellular space] + Taurochenodeoxycholate [cytosol] + Glutathionyl-leuc4 [extracellular space]
   Genes: SLCO1A2

155. Estradiol Glucuronide Transport via Bicarbonate Antiport
   Bicarbonate [cytosol] + 17beta-estradiol 3-glucosiduronic acid [extracellular space] ⇌ Bicarbonate [extracellular space] + 17beta-estradiol 3-glucosiduronic acid [cytosol]
   Genes: SLCO1B3 or SLCO4A1 or SLCO1B1 or SLCO1A2 or SLCO1C1

156. 17-Beta-D-Glucuronide Transport (ATP-Dependent)
   H2O [cytosol] + ATP C10H12N5O13P3 [cytosol] + 17beta-estradiol 3-glucosiduronic acid [cytosol] → H+ [cytosol] + ADP C10H12N5O10P2 [cytosol] + Phosphate [cytosol] + 17beta-estradiol 3-glucosiduronic acid [extracellular space]
   Genes: ABCC4

157. 17Beta-Estradiol 3-Glucosiduronic Acid Transport by ABCa8
   H2O [cytosol] + ATP C10H12N5O13P3 [cytosol] + 17beta-estradiol 3-glucosiduronic acid [extracellular space] → H+ [cytosol] + ADP C10H12N5O10P2 [cytosol] + Phosphate [cytosol] + 17beta-estradiol 3-glucosiduronic acid [cytosol]
   Genes: ABCA8

158. Transport of Estrone 3-Sulfate  via Bicarbonate Antiport
   Bicarbonate [cytosol] + Estrone 3-sulfate [extracellular space] ⇌ Bicarbonate [extracellular space] + Estrone 3-sulfate [cytosol]
   Genes: SLCO2B1 or SLCO1B1 or SLCO1C1 or SLCO1A2 or SLCO3A1 or SLCO4A1 or SLCO1B3

159. Organic Anion Transporter 5 Utilized Transport
   Estrone 3-sulfate [extracellular space] ⇌ Estrone 3-sulfate [cytosol]
   Genes: SLC22A10

160. Estrone-Sulphate Transport by ABCa11
   H2O [cytosol] + ATP C10H12N5O13P3 [cytosol] + Estrone 3-sulfate [cytosol] → H+ [cytosol] + ADP C10H12N5O10P2 [cytosol] + Phosphate [cytosol] + Estrone 3-sulfate [extracellular space]
   Genes: ABCC11

161. Transport of Estrone-3-Sulfate  via Sodium Symport
   2 Sodium [extracellular space] + Estrone 3-sulfate [extracellular space] → 2 Sodium [cytosol] + Estrone 3-sulfate [cytosol]
   Genes: SLC10A1

162. Resistance-Nodulation-Cell Division (Rnd) Tcdb:2.A.60.1.5
   Bicarbonate [cytosol] + Estrone 3-sulfate [extracellular space] + Glutathionyl-leuc4 [cytosol] → Bicarbonate [extracellular space] + Estrone 3-sulfate [cytosol] + Glutathionyl-leuc4 [extracellular space]
   Genes: SLCO1B1

163. Transport of Leukotriene C4 via Bicarbonate Antiport
   Bicarbonate [cytosol] + Leukotriene C4 ER [extracellular space] ⇌ Bicarbonate [extracellular space] + Leukotriene C4 ER [cytosol]
   Genes: SLCO1B1 or SLCO1B3